glycerol degradation to butanol in Eubacterium limosum
Subsystem of Generated by homology with MetaCyc database (JunGeng/Microbiota-D3), a genome-scale metabolic model of Eubacterium limosum. It holds 6 reactions and 8 genes.

1. glyceraldehyde-3-phosphate dehydrogenase;NAD-dependent glyceraldehyde-3-phosphate dehydrogenase;NAD+-dependent glyceraldehyde-3-phosphate dehydrogenase;glyceraldehyde 3-phosphate dehydrogenase, EC 1.2.1.12
   D-glyceraldehyde 3-phosphate + NAD+ + phosphate ⇌ 3-phospho-D-glyceroyl-phosphate + NADH + H+  (system)
   Genes: gap [WP_038350860.1]

2. phosphoglycerate kinase;3-phosphoglycerate kinase, EC 2.7.2.3
   ATP + 3-phospho-D-glycerate ⇌ ADP + 3-phospho-D-glyceroyl-phosphate  (system)
   Genes: WP_038350859.1

3. 2,3-bisphosphoglycerate-independent phosphoglycerate mutase;2,3-bisphosphoglycerate-dependent phosphoglycerate mutase;cofactor-independent phosphoglycerate mutase, EC 5.4.2.12
   2-phospho-D-glycerate ⇌ 3-phospho-D-glycerate  (system)
   Genes: gpmI [WP_038350857.1]

4. enolase;phosphoglycerate enolase;phosphopyruvate hydratase, EC 4.2.1.11
   2-phospho-D-glycerate ⇌ phosphoenolpyruvate + H2O  (system)
   Genes: eno [WP_038353181.1]

5. pyruvate kinase, EC 2.7.1.40
   ADP + phosphoenolpyruvate + H+ → ATP + pyruvate  (system)
   Genes: pyk [WP_013381358.1]

6. triose phosphate isomerase;D-glyceraldehyde-3-phosphate aldose-ketose-isomerase;triosephosphate isomerase;triose-phosphate isomerase, EC 5.3.1.1
   D-glyceraldehyde 3-phosphate ⇌ glycerone phosphate  (system)
   Genes: tpiA [WP_038350858.1] or WP_038350859.1 or B2M23_RS19025 [WP_038351440.1] or B2M23_RS02780 [WP_038353251.1]

Genes: gap, gpmI, eno, tpiA, WP_038350859.1, B2M23_RS19025, B2M23_RS02780, pyk